Fructose and mannose metabolism in Lactobacillus jensenii IM11
Subsystem of Lactobacillus jensenii IM11 (Tjmoutinho/Lactobacillus), a genome-scale metabolic model of Lactobacillus jensenii IM11. It holds 7 reactions and 7 genes.
The model file names no subsystems; reactions are grouped by the subsystem or pathway that their identifiers have in BiGG, VMH, KEGG or MetaCyc, so a group may be only a fragment of its pathway.

1. ATP:6-deoxy-L-galactose 1-phosphotransferase, EC 2.7.1.52
   ATP + L-Fucose <-> ADP + H+ + L-Fucose 1-phosphate  (cytosol)
   Genes: 1434652_._3_._peg_._1476

2. ATP:D-fructose 1-phosphotransferase, EC 2.7.1.3
   ATP + D-Fructose <-> ADP + H+ + D-fructose-1-phosphate  (cytosol)
   Genes: 1434652_._3_._peg_._957

3. ATP:D-fructose-1-phosphate 6-phosphotransferase, EC 2.7.1.56
   ATP + D-fructose-1-phosphate <-> ADP + H+ + D-fructose-1,6-bisphosphate  (cytosol)
   Genes: 1434652_._3_._peg_._1476 or 1434652_._3_._peg_._1344

4. D-Fructose 1-phosphate D-glyceraldehyde-3-phosphate-lyase, EC 4.1.2.13
   D-fructose-1-phosphate <-> Glycerone-phosphate + D-Glyceraldehyde  (cytosol)
   Genes: 1434652_._3_._peg_._1215

5. L-Rhamnulose-1-phosphate lactaldehyde-lyase, EC 4.1.2.19
   L-Rhamnulose 1-phosphate <-> Glycerone-phosphate + L-Lactaldehyde  (cytosol)
   Genes: 1434652_._3_._peg_._1393

6. ATP:D-glyceraldehyde 3-phosphotransferase, EC 2.7.1.28
   ATP + D-Glyceraldehyde <-> ADP + H+ + Glyceraldehyde3-phosphate  (cytosol)
   Genes: 1434652_._3_._peg_._1285

7. D-Mannose 6-phosphate 1,6-phosphomutase, EC 5.4.2.8
   D-mannose-6-phosphate <-> D-Mannose1-phosphate  (cytosol)
   Genes: 1434652_._3_._peg_._468